Burkholderia.gladioli_4_model (LanCong07/maize): Aromatic Compound degradation
Organism: Burkholderia gladioli
3 reactions and 1 gene.
The model file names no subsystems; reactions are grouped by the subsystem or pathway that their identifiers have in BiGG, VMH, KEGG or MetaCyc, so a group may be only a fragment of its pathway.

- Coenzyme A + 4 H+ + O-Succinylbenzoyl-CoA <-> Benzoyl-CoA + Succinyl-CoA in the cytosol. Benzoylsuccinyl-CoA thiolase, no gene assigned.
- Benzoate + 4 H+ + Succinyl-CoA <-> Benzoyl-CoA + Succinate in the cytosol. Succinyl:benzoate CoA transferase, no gene assigned.
- 4-Hydroxybenzaldehyde + H2O + Nicotinamide adenine dinucleotide <-> 4-Hydroxybenzoate + 2 H+ + Nicotinamide adenine dinucleotide - reduced in the cytosol. 4-hydroxybenzaldehyde dehydrogenase (EC 1.2.1.28, 1.2.1.64), encoded by bin2_fa_25.